Parabacteroides_distasonis (ChildrenGutMicrobialGEMs): Purine metabolism
Organism: Parabacteroides distasonis
57 reactions.

1. Ribonucleotide reductase: ATP (rxn05232), EC 1.17.4.2
   ATP + trdrd → H2O + trdox + dATP  (cytosol)
   KEGG R02014

2. ATP:nucleoside-diphosphate phosphatransferase (rxn00839), EC 2.7.4.6
   ATP + dADP ⇌ ADP + dATP  (cytosol)
   KEGG R01137

3. ATP:sulfate adenylyltransferase (rxn00379), EC 2.7.7.4
   H+ + ATP + Sulfate ⇌ PPi + APS  (cytosol)
   KEGG R00529

4. ATP:adenylylsulfate 3'-phosphotransferase (rxn00361), EC 2.7.1.25
   ATP + APS ⇌ ADP + 3-phosphoadenylylsulfate  (cytosol)
   KEGG R00509

5. ATP:GTP 3'-pyrophosphotransferase (rxn00303), EC 2.7.6.5
   ATP + GTP ⇌ AMP + Guanosine 5'-triphosphate,3'-diphosphate  (cytosol)
   KEGG R00429

6. Guanosine-3',5'-bis(diphosphate) 3'-pyrophosphohydrolase (rxn00242), EC 3.1.7.2
   H2O + Guanosine 3',5'-bis(diphosphate) → PPi + GDP  (cytosol)
   KEGG R00336

7. ATP:AMP phosphotransferase (rxn01127), EC 2.7.4.11
   ATP + dAMP ⇌ ADP + dADP  (cytosol)
   KEGG R01547

8. 2'-Deoxyadenosine 5'-monophosphate phosphohydrolase (rxn01507), EC 3.1.3.5
   H2O + dAMP → H+ + Phosphate + Deoxyadenosine  (cytosol)
   KEGG R02088

9. Deoxyadenosine:orthophosphate ribosyltransferase (rxn01859), EC 2.4.2.1
   H+ + Phosphate + Deoxyadenosine ⇌ deoxyribose-1-phosphate + Adenine  (cytosol)
   KEGG R02557

10. Adenosine:orthophosphate ribosyltransferase (rxn01138), EC 2.4.2.1
   H+ + Phosphate + Adenosine ⇌ Ribose 1-phosphate + Adenine  (cytosol)
   KEGG R01561

11. Adenosine ribohydrolase (rxn00927), EC 3.2.2.1
   H2O + Adenosine ⇌ D-Ribose + Adenine  (cytosol)
   KEGG R01245

12. Inosine ribohydrolase (rxn01299), EC 3.2.2.1
   H2O + Inosine ⇌ D-Ribose + HYXN  (cytosol)
   KEGG R01770

13. Guanosine ribohydrolase (rxn01226), EC 3.2.2.1
   H2O + Guanosine ⇌ Guanine + D-Ribose  (cytosol)
   KEGG R01677

14. Xanthosine ribohydrolase (rxn01545), EC 3.2.2.1
   H2O + Xanthosine ⇌ XAN + D-Ribose  (cytosol)
   KEGG R02143

15. Xanthosine:orthophosphate ribosyltransferase (rxn01649), EC 2.4.2.-
   H+ + Phosphate + Xanthosine ⇌ Ribose 1-phosphate + XAN  (cytosol)
   KEGG R02297

16. XMP:pyrophosphate phosphoribosyltransferase (rxn01544), EC 2.4.2.22
   XAN + PRPP → PPi + XMP  (cytosol)
   KEGG R02142

17. Xanthosine-5'-phosphate:L-glutamine amido-ligase (AMP-forming) (rxn00917), EC 6.3.5.2
   ATP + H2O + L-Glutamine + XMP → PPi + H+ + L-Glutamate + AMP + GMP  (cytosol)
   KEGG R01231

18. ATP:(d)GMP phosphotransferase (rxn00239), EC 2.7.4.8
   ATP + GMP ⇌ ADP + GDP  (cytosol)
   KEGG R00332

19. Guanosine 5'-monophosphate phosphohydrolase (rxn00913), EC 3.1.3.5
   H2O + GMP → H+ + Phosphate + Guanosine  (cytosol)
   KEGG R01227

20. guanosine:orthophosphate ribosyltransferase (rxn01548), EC 2.4.2.1
   H+ + Phosphate + Guanosine ⇌ Guanine + Ribose 1-phosphate  (cytosol)
   KEGG R02147

21. Deoxyguanosine:orthophosphate ribosyltransferase (rxn01446), EC 2.4.2.1
   H+ + Phosphate + Deoxyguanosine ⇌ Guanine + deoxyribose-1-phosphate  (cytosol)
   KEGG R01969

22. GMP:pyrophosphate phosphoribosyltransferase (rxn00915), EC 2.4.2.22
   Guanine + PRPP → PPi + GMP  (cytosol)
   KEGG R01229

23. Guanine aminohydrolase (rxn01225), EC 3.5.4.3
   H+ + H2O + Guanine → NH3 + XAN  (cytosol)
   KEGG R01676

24. Deoxyinosine:orthophosphate ribosyltransferase (rxn01985), EC 2.4.2.1
   H+ + Phosphate + Deoxyinosine ⇌ deoxyribose-1-phosphate + HYXN  (cytosol)
   KEGG R02748

25. IMP:pyrophosphate phosphoribosyltransferase (rxn00836), EC 2.4.2.8
   PRPP + HYXN → PPi + IMP  (cytosol)
   KEGG R01132

26. IMP 1,2-hydrolase (decyclizing) (rxn00832), EC 2.1.2.3
   H2O + IMP ⇌ FAICAR  (cytosol)
   KEGG R01127

27. 10-Formyltetrahydrofolate:5'-phosphoribosyl-5-amino-4- (rxn03137), EC 2.1.2.3
   10-Formyltetrahydrofolate + AICAR ⇌ Tetrahydrofolate + FAICAR  (cytosol)
   KEGG R04560

28. 10-Formyltetrahydrofolate:5'-phosphoribosylglycinamide (rxn03004), EC 2.1.2.2
   10-Formyltetrahydrofolate + GAR ⇌ H+ + Tetrahydrofolate + N-Formyl-GAR  (cytosol)
   KEGG R04325

29. 5'-Phosphoribosylformylglycinamide:L-glutamine amido-ligase (rxn03084), EC 6.3.5.3
   ATP + H2O + L-Glutamine + N-Formyl-GAR → H+ + ADP + Phosphate + L-Glutamate + 5'-Phosphoribosylformylglycinamidine  (cytosol)
   KEGG R04463

30. 2-(Formamido)-N1-(5-phosphoribosyl)acetamidine cyclo-ligase (rxn02937), EC 6.3.3.1
   ATP + 5'-Phosphoribosylformylglycinamidine ⇌ H+ + ADP + Phosphate + AIR  (cytosol)
   KEGG R04208

31. IMP:NAD+ oxidoreductase (rxn00834), EC 1.1.1.205
   H2O + NAD + IMP ⇌ H+ + NADH + XMP  (cytosol)
   KEGG R01130

32. Xanthosine 5'-phosphate phosphohydrolase (rxn01961), EC 3.1.3.5
   H2O + XMP → H+ + Phosphate + Xanthosine  (cytosol)
   KEGG R02719

33. IMP:L-aspartate ligase (GDP-forming) (rxn00838), EC 6.3.4.4
   GTP + L-Aspartate + IMP → 2 H+ + GDP + Phosphate + Adenylosuccinate  (cytosol)
   KEGG R01135

34. N6-(1,2-Dicarboxyethyl)AMP AMP-lyase (rxn00800), EC 4.3.2.2
   Adenylosuccinate ⇌ Fumarate + AMP  (cytosol)
   KEGG R01083

35. 1-(5'-Phosphoribosyl)-5-amino-4-(N-succinocarboxamide)-imidazole (rxn03136), EC 4.3.2.2
   SAICAR ⇌ Fumarate + AICAR  (cytosol)
   KEGG R04559

36. Inosine 5'-monophosphate phosphohydrolase (rxn00831), EC 3.1.3.5
   H2O + IMP → H+ + Phosphate + Inosine  (cytosol)
   KEGG R01126

37. inosine:orthophosphate ribosyltransferase (rxn01358), EC 2.4.2.1
   H+ + Phosphate + Inosine ⇌ Ribose 1-phosphate + HYXN  (cytosol)
   KEGG R01863

38. Adenine aminohydrolase (rxn00926), EC 3.5.4.2
   H+ + H2O + Adenine → NH3 + HYXN  (cytosol)
   KEGG R01244

39. AMP phosphoribohydrolase (rxn00131), EC 3.2.2.4
   H2O + AMP ⇌ ribose-5-phosphate + Adenine  (cytosol)
   KEGG R00182

40. 2',3'-Cyclic AMP 3'-nucleotidohydrolase (rxn02521), EC 3.1.4.16
   H2O + 2',3'-Cyclic AMP → 3'-AMP  (cytosol)
   KEGG R03537

41. 1-(5-Phosphoribosyl)-5-amino-4-carboxyimidazole:L-aspartate ligase (rxn03147), EC 6.3.2.6
   ATP + 5'-Phosphoribosyl-4-carboxy-5-aminoimidazole + L-Aspartate → 2 H+ + ADP + Phosphate + SAICAR  (cytosol)
   KEGG R04591

42. ATP:nucleoside-diphosphate phosphatransferase (rxn00515), EC 2.7.4.6
   ATP + IDP ⇌ ADP + ITP  (cytosol)
   KEGG R00722

43. 2',3'-Cyclic GMP 3'-nucleotidohydrolase (rxn03483), EC 3.1.4.16
   H2O + 2',3'-Cyclic GMP → Gp  (cytosol)
   KEGG R05135

44. Ribonucleotide reductase: GTP (rxn05234), EC 1.17.4.2
   trdrd + GTP → H2O + trdox + dGTP  (cytosol)
   KEGG R02020

45. dGTP triphosphohydrolase (rxn01352), EC 3.1.5.1
   H2O + dGTP ⇌ H+ + Deoxyguanosine + Triphosphate  (cytosol)
   KEGG R01856

46. ATP:nucleoside-diphosphate phosphatransferase (rxn01353), EC 2.7.4.6
   ATP + dGDP ⇌ ADP + dGTP  (cytosol)
   KEGG R01857

47. 5-Phosphoribosylamine:pyrophosphate phosphoribosyltransferase (rxn00790), EC 2.4.2.14
   H2O + L-Glutamine + PRPP → PPi + L-Glutamate + 5-Phosphoribosylamine  (cytosol)
   KEGG R01072

48. 5-Phospho-D-ribosylamine:glycine ligase (ADP-forming) (rxn02895), EC 6.3.4.13
   Glycine + ATP + 5-Phosphoribosylamine → H+ + ADP + Phosphate + GAR  (cytosol)
   KEGG R04144

49. ATP:AMP phosphotransferase (rxn00097), EC 2.7.4.3
   ATP + AMP ⇌ 2 ADP  (cytosol)
   KEGG R00127

50. 1-(5-Phospho-D-ribosyl)-5-amino-4-imidazolecarboxylate carboxy-lyase (rxn02938), EC 4.1.1.21
   H+ + 5'-Phosphoribosyl-4-carboxy-5-aminoimidazole → CO2 + AIR  (cytosol)
   KEGG R04209

51. 2'-Deoxyguanosine 5'-monophosphate phosphohydrolase (rxn01445), EC 3.1.3.5
   H2O + dGMP → H+ + Phosphate + Deoxyguanosine  (cytosol)
   KEGG R01968

52. ATP:(d)GMP phosphotransferase (rxn01509), EC 2.7.4.12
   ATP + dGMP ⇌ ADP + dGDP  (cytosol)
   KEGG R02090

53. Adenosine 5'-monophosphate phosphohydrolase (rxn00132), EC 3.1.3.5
   H2O + AMP → H+ + Phosphate + Adenosine  (cytosol)
   KEGG R00183

54. ATP:nucleoside-diphosphate phosphatransferase (rxn00237), EC 2.7.4.6
   ATP + GDP ⇌ ADP + GTP  (cytosol)
   KEGG R00330

55. ATP phosphohydrolase (protein-secreting) (rxn00062), EC 3.6.1.-
   ATP + H2O → H+ + ADP + Phosphate  (cytosol)
   Genes: unknown gene
   KEGG R00086

56. rxn04457
   H+ + 5-Hydroxy-2-oxo-4-ureido-2,5-dihydro-1H-imidazole-5-carboxylate → CO2 + (R)-Allantoin  (cytosol)
   Genes: unknown gene
   KEGG R06605

57. rxn04456, EC 4.1.1.-
   H+ + 5-Hydroxy-2-oxo-4-ureido-2,5-dihydro-1H-imidazole-5-carboxylate → CO2 + Allantoin  (cytosol)
   Genes: unknown gene
   KEGG R06604